Pathway: Starch and sucrose metabolism - Burkholderia mallei 2002734299
KEGG pathway bmab00500
Organism: Burkholderia mallei 2002734299 (Prokaryotes > Bacteria > Betaproteobacteria > Burkholderia)
Genes are placed on KEGG's reference pathway by orthology. The organism may not use every step.
Class: Metabolism > Carbohydrate metabolism

## Trehalose biosynthesis, D-glucose-1P => trehalose (module M00565, partly present)
(1) D-Glucose 1-phosphate => ADP-glucose. Reaction R00948. No gene is listed for this step.
(2) ADP-glucose => Amylose. Reaction R02421. No gene is listed for this step.
(3) Amylose <=> Starch (R02110, EC 2.4.1.18). Catalysed by 1,4-alpha-glucan branching enzyme: glgB (BM45_1980).
(4) Starch => Maltodextrin. Starch + n H2O <=> (n+1) Maltodextrin (R11261, EC 3.2.1.68). Catalysed by isoamylase: glgX (BM45_1981).
(5) Maltodextrin <=> 1-alpha-D-[(1->4)-alpha-D-Glucosyl](n-1)-alpha-D-glucopyranoside (R01824, EC 5.4.99.15). Catalysed by (1->4)-alpha-D-glucan 1-alpha-D-glucosylmutase: treY (BM45_1984).
(6) 1-alpha-D-[(1->4)-alpha-D-Glucosyl](n-1)-alpha-D-glucopyranoside => alpha,alpha-Trehalose. 1-alpha-D-[(1->4)-alpha-D-Glucosyl](n-1)-alpha-D-glucopyranoside + H2O <=> alpha,alpha-Trehalose + Maltodextrin (R11256, EC 3.2.1.141). Catalysed by maltooligosyltrehalose trehalohydrolase: treZ (BM45_1982).

## Further reactions
D-Glucose 1-phosphate => UDP-glucose. UTP + D-Glucose 1-phosphate <=> Diphosphate + UDP-glucose (R00289, EC 2.7.7.9). Catalysed by UTP--glucose-1-phosphate uridylyltransferase: galU (BM45_4054), galU (BM45_1888).
Starch => D-Glucose 1-phosphate. Starch + Orthophosphate <=> Amylose + D-Glucose 1-phosphate (R02111, EC 2.4.1.1). Catalysed by 4-alpha-glucanotransferase: malQ (BM45_1983).
D-Glucose 1-phosphate <=> D-Glucose 6-phosphate (R08639, EC 5.4.2.2). Catalysed by phosphomannomutase / phosphoglucomutase: BM45_729.
D-Glucose => D-Glucose 6-phosphate. ATP + D-Glucose <=> ADP + D-Glucose 6-phosphate (R00299, EC 2.7.1.2). Catalysed by glucokinase: glk (BM45_783).
alpha,alpha-Trehalose => D-Glucose. alpha,alpha-Trehalose + H2O <=> 2 D-Glucose (R00010, EC 3.2.1.28). Catalysed by alpha,alpha-trehalase: BM45_3708.
D-Glucose 6-phosphate <=> D-Fructose 6-phosphate (R00771, EC 5.3.1.9). Catalysed by glucose-6-phosphate isomerase: BM45_1455.
UDP-glucose + D-Glucose 6-phosphate => alpha,alpha'-Trehalose 6-phosphate. UDP-glucose + alpha-D-Glucose 6-phosphate <=> UDP + alpha,alpha'-Trehalose 6-phosphate (R02737, EC 2.4.1.15). Catalysed by trehalose 6-phosphate synthase: otsA (BM45_993), otsA (BM45_1163).
alpha,alpha'-Trehalose 6-phosphate => alpha,alpha-Trehalose. alpha,alpha'-Trehalose 6-phosphate + H2O <=> alpha,alpha-Trehalose + Orthophosphate (R02778, EC 3.1.3.12). Catalysed by trehalose 6-phosphate phosphatase: otsB (BM45_992).
alpha-Maltose 1-phosphate => Amylose. alpha-Maltose 1-phosphate + Amylose(n) <=> Orthophosphate + Amylose(n+2) (R09994, EC 2.4.99.16). Catalysed by starch synthase (maltosyl-transferring): BM45_1977.
Cellobiose => D-Glucose. Cellobiose + H2O <=> 2 D-Glucose (R00306, EC 3.2.1.21). Catalysed by beta-glucosidase: BM45_4025, BM45_4026.
Cellodextrin => Cellobiose + D-Glucose. Cellodextrin + (n-2) H2O <=> (n-2) D-Glucose + Cellobiose (R02887, EC 3.2.1.21). Catalysed by beta-glucosidase: BM45_4025, BM45_4026.
Starch <=> Dextrin + Maltose (R02112, EC 3.2.1.1). Catalysed by maltose alpha-D-glucosyltransferase / alpha-amylase: treS (BM45_1978).
Maltose <=> alpha,alpha-Trehalose (R01557, EC 5.4.99.16). Catalysed by maltose alpha-D-glucosyltransferase / alpha-amylase: treS.
Maltose => D-Glucose + Amylose. Amylose + n D-Glucose <=> n Maltose (R05196, EC 2.4.1.25). Catalysed by 4-alpha-glucanotransferase: malQ.
Maltodextrin => Maltose. Maltodextrin + H2O <=> Maltose (R11262, EC 3.2.1.1). Catalysed by maltose alpha-D-glucosyltransferase / alpha-amylase: treS.
D-Fructose => D-Fructose 6-phosphate. ATP + D-Fructose <=> ADP + D-Fructose 6-phosphate (R00760, EC 2.7.1.4). Catalysed by fructokinase: BM45_251, BM45_649.
Sucrose => Levan + D-Glucose. D-Glucose + Levan <=> Sucrose + Levan (R05140, EC 2.4.1.10). Catalysed by levansucrase: lsdA (BM45_4787).
UDP-glucose => Cellulose. UDP-glucose + Cellulose <=> UDP + Cellulose (R02889, EC 2.4.1.12). Catalysed by cellulose synthase (UDP-forming): bcsA (BM45_3941).
beta-D-Glucoside => D-Glucose. beta-D-Glucoside + H2O <=> D-Glucose + ROH (R03527, EC 3.2.1.21). Catalysed by beta-glucosidase: BM45_4025, BM45_4026.
